Propanoate metabolism in Clostridium botulinum CDC_1436
Subsystem of 1408283.5 (emmamglass/PATHGENN), a genome-scale metabolic model of Clostridium botulinum CDC_1436. It holds 9 reactions and 16 genes.
The model file names no subsystems; reactions are grouped by the subsystem or pathway that their identifiers have in BiGG, VMH, KEGG or MetaCyc, so a group may be only a fragment of its pathway.
Gene identifiers with a prefix, such as cld:CLSPO_c21380, appear to be sequence matches in KEGG and can belong to other species.

1. Propane-1,3-diol:NAD+ 1-oxidoreductase, EC 1.1.1.1, 1.1.1.202
   Propanal + NADH + H+ <=> Optal + NAD  (cytosol)
   Genes: cld:CLSPO_c21380

2. 2-Hydroxybutyrate:NAD+ oxidoreductase, EC 1.1.1.27
   2-Hydroxybutyrate + NAD <=> NADH + H+ + 2-Oxobutyrate  (cytosol)
   Genes: acg:AWM71_04715 or cbi:CLJ_B1617

3. 2-Oxobutanoate formate lyase, EC 2.3.1.-, 2.3.1.54
   CoA + 2-Oxobutyrate <=> Formate + Propionyl-CoA  (cytosol)
   Genes: cbi:CLJ_B3488 or cbn:CbC4_2142 or cno:NT01CX_1220

4. PTAALT-RXN, EC 2.3.1.-, 2.3.1.222, 2.3.1.8
   Propionyl-CoA + Phosphate <=> CoA + Propionyl phosphate  (cytosol)
   Genes: cdrk:B9W14_22515 or cbi:CLJ_B2685 or rtg:NCTC13098_06494

5. ATP:propanoate phosphotransferase, EC 2.7.2.1, 2.7.2.15
   Propionate + ATP <=> Propionyl phosphate + ADP  (cytosol)
   Genes: cbi:CLJ_B2684

6. Propionyladenylate:Coa Propionyltransferase, EC 6.2.1.1, 6.2.1.17
   CoA + Propionyladenylate <=> AMP + H+ + Propionyl-CoA  (cytosol)
   Genes: rch:RUM_09930

7. Acetoacetyl-CoA:acetate CoA-transferase, EC 2.8.3.-, 2.8.3.8
   Acetate + Acetoacetyl-CoA <=> Acetyl-CoA + Acetoacetate  (cytosol)
   Genes: cbb:CLD_1722 or cby:CLM_3218

8. Lactoyl-CoA hydro-lyase, EC 4.2.1.54
   Lactoyl-CoA <=> Acrylyl-CoA + H2O  (cytosol)
   Genes: fnf:BSQ88_08505 or cpro:CPRO_08380 or cbn:CbC4_1682

9. ATP:propanoate adenyltransferase, EC 6.2.1.1, 6.2.1.17
   ATP + Propionate => Propionyladenylate + PPi  (cytosol)
   Genes: rch:RUM_09930

Genes: cld:CLSPO_c21380, acg:AWM71_04715, cbi:CLJ_B1617, cbi:CLJ_B2684, cdrk:B9W14_22515, cbi:CLJ_B2685, rtg:NCTC13098_06494, cbb:CLD_1722, cby:CLM_3218, fnf:BSQ88_08505, cpro:CPRO_08380, cbn:CbC4_1682, cbi:CLJ_B3488, cbn:CbC4_2142, cno:NT01CX_1220, rch:RUM_09930